Path2Models BMID000000140361: Riboflavin metabolism
Organism: Leptospira interrogans serogroup Icterohaemorrhagiae serovar copenhageni (strain Fiocruz L1-130)
12 reactions and 11 genes.
The model assigns no subsystems; reactions are grouped by the KEGG pathway of their KEGG reaction, so a group may be only a fragment of its pathway. Arrows are two-way because the pipeline did not curate directions.

1. ATP:FMN adenylyltransferase (MNXR55426_i), EC 2.7.7.2
   H(+) + ATP + flavin mononucleotide <=> diphosphate(3-) + FAD  (intracellular)
   Genes: LIC_RS03755 or MetaCyc_GHQI_728_MONOMER

2. GTP 7,8-8,9-dihydrolase (diphosphate-forming) (MNXR2835_i), EC 3.5.4.25
   3 H2O + GTP <=> 2 H(+) + diphosphate(3-) + formate + 2,5-diamino-4-hydroxy-6-(5-phosphonatoribosylamino)pyrimidine(3-)  (intracellular)
   Genes: LIC_RS12975 or MetaCyc_GHQI_2527_MONOMER

3. 2,5-Diamino-6-hydroxy-4-(5-phosphoribosylamino)-pyrimidine 2-aminohydrolase (MNXR1583_i), EC 3.5.4.26
   H(+) + H2O + 2,5-diamino-4-hydroxy-6-(5-phosphonatoribosylamino)pyrimidine(3-) <=> NH4(+) + 5-amino-6-(5-phospho-D-ribosylamino)uracil  (intracellular)
   Genes: LIC_RS12985 or MetaCyc_GHQI_3199_MONOMER

4. 5-amino-6-(5-phosphoribitylamino)uracil:NADP+ 1'-oxidoreductase (MNXR745_i), EC 1.1.1.193
   H(+) + 5-amino-6-(5-phospho-D-ribosylamino)uracil + NADPH <=> 5-amino-6-(5-phospho-D-ribitylamino)uracil + NADP(+)  (intracellular)
   Genes: LIC_RS12985 or MetaCyc_GHQI_3199_MONOMER

5. R07280 (MNXR4352_i), EC 3.1.3.-
   5-amino-6-(D-ribitylamino)uracil + phosphate <=> 5-amino-6-(5-phospho-D-ribitylamino)uracil + H2O  (intracellular)

6. D-ribulose 5-phosphate formate-lyase (L-3,4-dihydroxybutan-2-one 4-phosphate-forming) (MNXR55201_i), EC 4.1.99.12
   H(+) + 1-deoxy-L-glycero-tetrulose 4-phosphate + formate <=> D-ribulose 5-phosphate(2-)  (intracellular)
   Genes: LIC_RS12975 or MetaCyc_GHQI_2527_MONOMER

7. ATP:riboflavin 5'-phosphotransferase (MNXR55877_i), EC 2.7.1.26
   H(+) + flavin mononucleotide + ADP <=> riboflavin + ATP  (intracellular)
   Genes: LIC_RS03755 or MetaCyc_GHQI_728_MONOMER

8. 6,7-Dimethyl-8-(1-D-ribityl)lumazine:6,7-dimethyl-8-(1-D-ribityl)lumazine 2,3-butanediyltransferase (MNXR4584_i), EC 2.5.1.9
   H(+) + riboflavin + 5-amino-6-(D-ribitylamino)uracil <=> H(+) + 2 6,7-dimethyl-8-(1-D-ribityl)lumazine  (intracellular)
   Genes: LIC_RS12980 or MetaCyc_GHQI_2528_MONOMER

9. 5-amino-6-(D-ribitylamino)uracil butanedionetransferase (MNXR55878_i), EC 2.5.1.78, 2.5.1.9
   H(+) + 6,7-dimethyl-8-(1-D-ribityl)lumazine + 2 H2O + phosphate <=> H(+) + 1-deoxy-L-glycero-tetrulose 4-phosphate + 5-amino-6-(D-ribitylamino)uracil  (intracellular)
   Genes: ribH or MetaCyc_GHQI_402_MONOMER

10. CTP:riboflavin 5'-phosphotransferase (MNXR57281_i), EC 2.7.1.161
   H(+) + CDP + flavin mononucleotide <=> riboflavin + CTP(3-)  (intracellular)
   Genes: LIC_RS03755

11. GTP 8,9-hydrolase (phosphate-forming) (MNXR57056_i), EC 3.5.4.29
   3 H2O + GTP <=> 2 H(+) + 2-amino-5-formylamino-6-(1-D-ribosylamino)pyrimidin-4(3H)-one 5'-phosphate + 2 phosphate  (intracellular)
   Genes: MetaCyc_GHQI_2527_MONOMER

12. FMNH2:NAD+ oxidoreductase (MNXR55427_i), EC 1.5.1.-, 1.5.1.29, 1.5.1.39, 1.5.1.41, 1.5.1.42
   2 H(+) + NADH(2-) + flavin mononucleotide <=> FMNH2 + NAD(+)  (intracellular)
   Genes: MetaCyc_GHQI_1145_MONOMER

Genes: LIC_RS12975, MetaCyc_GHQI_2527_MONOMER, LIC_RS03755, MetaCyc_GHQI_728_MONOMER, LIC_RS12985, MetaCyc_GHQI_3199_MONOMER, ribH, MetaCyc_GHQI_402_MONOMER, LIC_RS12980, MetaCyc_GHQI_2528_MONOMER, MetaCyc_GHQI_1145_MONOMER